One subsystem of v4.1.2 (Halion1/dFBA-Y.lipo), a genome-scale metabolic model of Yarrowia lipolytica: 13 reactions and 10 genes.

1. galactokinase, EC 2.7.1.6
   ATP + D-galactose → ADP + alpha-D-galactose 1-phosphate + H+  (cytoplasm)
   Genes: YALI0C13090g
   Note: Reaction included due to orthology and bidirectional BLAST with S. cerevisiae gene, added by getModelFromHomology

2. galactose-1-phosphate uridylyltransferase, EC 2.7.7.12
   alpha-D-galactose 1-phosphate + H+ + UTP → diphosphate + UDP-D-galactose  (cytoplasm)
   Genes: YALI0F23947g
   Note: Reaction included due to orthology and bidirectional BLAST with S. cerevisiae gene, added by getModelFromHomology

3. UDPglucose 4-epimerase, EC 5.1.3.2, 5.1.3.3
   UDP-D-glucose ⇌ UDP-D-galactose  (cytoplasm)
   Genes: YALI0E26829g
   Note: Reaction included due to orthology and bidirectional BLAST with S. cerevisiae gene, added by getModelFromHomology

4. UDPglucose--hexose-1-phosphate uridylyltransferase, EC 2.7.7.12
   alpha-D-galactose 1-phosphate + UDP-D-glucose ⇌ D-glucose 1-phosphate + UDP-D-galactose  (cytoplasm)
   Genes: YALI0F23947g
   Note: Reaction included due to orthology and bidirectional BLAST with S. cerevisiae gene, added by getModelFromHomology

5. phosphoglucomutase, EC 5.4.2.2
   D-glucose 6-phosphate ⇌ D-glucose 1-phosphate  (cytoplasm)
   Genes: YALI0E02090g
   Evidence: PMID 18042468, 8119301
   Note: Reaction included due to orthology and bidirectional BLAST with S. cerevisiae gene, added by getModelFromHomology

6. UTP-glucose-1-phosphate uridylyltransferase, EC 2.7.7.9
   D-glucose 1-phosphate + H+ + UTP ⇌ diphosphate + UDP-D-glucose  (cytoplasm)
   Genes: YALI0A02310g
   Evidence: PMID 7588797
   Note: Reaction included due to orthology and bidirectional BLAST with S. cerevisiae gene, added by getModelFromHomology

7. hexokinase (D-fructose:ATP), EC 2.7.1.1
   ATP + D-fructose → ADP + D-fructose 6-phosphate + H+  (cytoplasm)
   Genes: YALI0B22308g
   Note: Reaction included due to bidirectional BLAST with S. cerevisiae gene, added by getModelFromHomology

8. phosphofructokinase, EC 2.7.1.11
   ATP + D-fructose 6-phosphate → ADP + D-fructose 1,6-bisphosphate + H+  (cytoplasm)
   Genes: YALI0D16357g and YALI0D16357g
   Evidence: PMID 3007939
   Note: Reaction included due to bidirectional BLAST with S. cerevisiae gene, added by getModelFromHomology

9. hexokinase (D-glucose:ATP), EC 2.7.1.1, 2.7.1.2
   ATP + D-glucose → ADP + D-glucose 6-phosphate + H+  (cytoplasm)
   Genes: YALI0B22308g or YALI0E15488g
   Evidence: PMID 6394965
   Note: Reaction included due to bidirectional BLAST with S. cerevisiae gene, added by getModelFromHomology

10. hexokinase (D-mannose:ATP), EC 2.7.1.1
   ATP + D-mannose → ADP + D-mannose 6-phosphate + H+  (cytoplasm)
   Genes: YALI0B22308g
   Note: Reaction included due to bidirectional BLAST with S. cerevisiae gene, added by getModelFromHomology

11. phosphofructokinase (s7p), EC 2.7.1.11
   ATP + sedoheptulose 7-phosphate → ADP + H+ + sedoheptulose 1,7-bisphosphate  (cytoplasm)
   Genes: YALI0D16357g and YALI0D16357g
   Note: Reaction included due to bidirectional BLAST with S. cerevisiae gene, added by getModelFromHomology

12. phosphopentomutase, EC 5.4.2.2, 5.4.2.7
   alpha-D-ribose 1-phosphate ⇌ ribose-5-phosphate  (cytoplasm)
   Genes: YALI0E02090g or YALI0E02244g
   Note: Reaction included due to orthology and bidirectional BLAST with S. cerevisiae gene, added by getModelFromHomology

13. sucrose hydrolyzing enxyme, EC 3.2.1.26
   H2O + sucrose → D-fructose + D-glucose  (extracellular)
   Genes: YALI0E26719g
   Note: Reaction included due to orthology and bidirectional BLAST with S. cerevisiae gene, added by getModelFromHomology

Genes: YALI0C13090g, YALI0F23947g, YALI0B22308g, YALI0E15488g, YALI0D16357g, YALI0E02090g, YALI0E02244g, YALI0E26719g, YALI0E26829g, YALI0A02310g

Subsystem: Galactose metabolism